Polycyclic aromatic hydrocarbon degradation in Roseomonas mucosa
Subsystem of 207340.11 (emmamglass/ProbioticsAndWomensHealth), a genome-scale metabolic model of Roseomonas mucosa. It holds 3 reactions and 5 genes.
The model file names no subsystems; reactions are grouped by the subsystem or pathway that their identifiers have in BiGG, VMH, KEGG or MetaCyc, so a group may be only a fragment of its pathway.
Gene identifiers with a prefix, such as lit:FPZ52_06780, appear to be sequence matches in KEGG and can belong to other species.

1. 1-Hydroxy-2-Naphthoate,Nadh:Oxygen Oxidoreductase (2-Hydroxylating, Decarboxylating), EC 1.14.13.1, 1.14.13.135
   1-Hydroxy-2-naphthoate + NADH + O2 + 2 H+ => 1,2-Naphthalenediol + H2O + NAD + CO2  (cytosol)
   Genes: lit:FPZ52_06780 or rmuc:FOB66_20025 or pig:EGT29_00785 or rmuc:FOB66_03005

2. 4-Hydroxyphthalate carboxy-lyase, EC 4.1.1.55
   4-Hydroxyphthalate + H+ => CO2 + 3-Hydroxybenzoate  (cytosol)
   Genes: rmuc:FOB66_01840

3. 4,5-Dihydroxyphthalate Carboxy-Lyase (3,4-Dihydroxybenzoate-Forming), EC 4.1.1.55
   4,5-Dihydroxyphthalate + H+ => CO2 + Protocatechuate  (cytosol)
   Genes: rmuc:FOB66_01840